Cardiolipin Biosynthesis CL(18:2(9Z,12Z)/18:2(9Z,11Z)/18:1(9Z)/16:0) (SMP0217579)

Organism: Homo sapiens
Category: Metabolite Pathway / Metabolic

Description:
Cardiolipin (CL) is an important component of the inner mitochondrial membrane where it constitutes about 20% of the total lipid composition. It is essential for the optimal function of numerous enzymes that are involved in mitochondrial energy metabolism (Wikipedia). Cardiolipin biosynthesis occurs mainly in the mitochondria, but there also exists an alternative synthesis route for CDP-diacylglycerol that takes place in the endoplasmic reticulum. This second route may supplement this pathway. All membrane-localized enzymes are coloured dark green in the image. First, dihydroxyacetone phosphate (or glycerone phosphate) from glycolysis is used by the cytosolic enzyme glycerol-3-phosphate dehydrogenase [NAD(+)] to synthesize sn-glycerol 3-phosphate. Second, the mitochondrial outer membrane enzyme glycerol-3-phosphate acyltransferase esterifies an acyl-group to the sn-1 position of sn-glycerol 3-phosphate to form 1-acyl-sn-glycerol 3-phosphate (lysophosphatidic acid or LPA). Third, the enzyme 1-acyl-sn-glycerol-3-phosphate acyltransferase converts LPA into phosphatidic acid (PA or 1,2-diacyl-sn-glycerol 3-phosphate) by esterifying an acyl-group to the sn-2 position of the glycerol backbone. PA is then transferred to the inner mitochondrial membrane to continue cardiolipin synthesis. Fourth, magnesium-dependent phosphatidate cytidylyltransferase catalyzes the conversion of PA into CDP-diacylglycerol. Fifth, CDP-diacylglycerol--glycerol-3-phosphate 3-phosphatidyltransferase synthesizes phosphatidylglycerophosphate (PGP). Sixth, phosphatidylglycerophosphatase and protein-tyrosine phosphatase dephosphorylates PGP to form phosphatidylglycerol (PG). Last, cardiolipin synthase catalyzes the synthesis of cardiolipin by transferring a phosphatidyl group from a second CDP-diacylglycerol to PG. It requires a divalent metal cation cofactor.

References:
PMID 16678169, PMID 21173190, PMID 22409430, PMID 18238778, PMID 16460752, PMID 24549054, PMID 7772607, PMID 14702039, PMID 17974005